Phenylalanine, tyrosine and tryptophan biosynthesis in Sphaerochaeta globosa str. Buddy
Subsystem of KBase model GCF_000190435.1, a genome-scale metabolic model of Sphaerochaeta globosa str. Buddy. It holds 17 reactions and 9 genes.
The model file names no subsystems; reactions are grouped by the subsystem or pathway that their identifiers have in BiGG, VMH, KEGG or MetaCyc, so a group may be only a fragment of its pathway.

- NADP + Shikimate ⇌ NADPH + H+ + 3-Dehydroshikimate in the cytosol. Shikimate:NADP+ 3-oxidoreductase (EC 1.1.1.25, 1.1.1.282), encoded by SPIBUDDY_RS06195 and SPIBUDDY_RS01130.
- H2O + Phosphoenolpyruvate + D-Erythrose4-phosphate → Phosphate + DAHP in the cytosol. Phosphoenolpyruvate:D-erythrose-4-phosphate C-(1-carboxyvinyl)transferase (phosphate hydrolysing, 2-carboxy-2-oxoethyl-forming) (EC 2.5.1.54, 4.1.2.15), encoded by SPIBUDDY_RS08920 and SPIBUDDY_RS00185.
- DAHP → Phosphate + 5-Dehydroquinate in the cytosol. 2-Dehydro-3-deoxy-D-arabino-heptonate 7-phosphate phosphate-lyase (cyclyzing) (EC 4.2.3.4), encoded by SPIBUDDY_RS06770.
- 5-Dehydroquinate → H2O + 3-Dehydroshikimate in the cytosol. 3-Dehydroquinate hydro-lyase (EC 4.2.1.10), no gene assigned.
- ATP + Shikimate → ADP + H+ + 3-phosphoshikimate in the cytosol. ATP:shikimate 3-phosphotransferase (EC 2.7.1.71), no gene assigned.
- Phosphoenolpyruvate + 3-phosphoshikimate ⇌ Phosphate + 5-O--1-Carboxyvinyl-3-phosphoshikimate in the cytosol. Phosphoenolpyruvate:3-phosphoshikimate 5-O-(1-carboxyvinyl)-transferase (EC 2.5.1.19), encoded by SPIBUDDY_RS06925.
- 5-O--1-Carboxyvinyl-3-phosphoshikimate → Phosphate + Chorismate in the cytosol. 5-O-(1-Carboxyvinyl)-3-phosphoshikimate phosphate-lyase (chorismate-forming) (EC 4.2.3.5), encoded by SPIBUDDY_RS06210.
- Chorismate → Prephenate in the cytosol. Chorismate pyruvatemutase (EC 5.4.99.5), no gene assigned.
- NAD + Prephenate → NADH + CO2 + p-hydroxyphenylpyruvate in the cytosol. Prephenate:NAD+ oxidoreductase(decarboxylating) (EC 1.3.1.12), encoded by SPIBUDDY_RS10100.
- NADP + Prephenate → NADPH + CO2 + p-hydroxyphenylpyruvate in the cytosol. Prephenate:NADP+ oxidoreductase(decarboxylating) (EC 1.3.1.13), encoded by SPIBUDDY_RS10100.
- H+ + Prephenate → H2O + CO2 + Phenylpyruvate in the cytosol. prephenate hydro-lyase (decarboxylating; phenylpyruvate-forming) (EC 4.2.1.51, 4.2.1.91), no gene assigned.
- L-Glutamine + Chorismate → Pyruvate + L-Glutamate + H+ + Anthranilate in the cytosol. Chorismate pyruvate-lyase (amino-accepting) (EC 4.1.3.27), no gene assigned.
- Anthranilate + PRPP → PPi + H+ + N-5-phosphoribosyl-anthranilate in the cytosol. N-(5-Phospho-D-ribosyl)anthranilate:pyrophosphate phosphoribosyl-transferase (EC 2.4.2.18), no gene assigned.
- N-5-phosphoribosyl-anthranilate → 1-(2-carboxyphenylamino)-1-deoxyribulose 5-phosphate in the cytosol. N-(5-Phospho-beta-D-ribosyl)anthranilate ketol-isomerase (EC 5.3.1.24), no gene assigned.
- H+ + 1-(2-carboxyphenylamino)-1-deoxyribulose 5-phosphate → H2O + CO2 + Indoleglycerol phosphate in the cytosol. 1-(2-Carboxyphenylamino)-1-deoxy-D-ribulose-5-phosphate carboxy-lyase(cyclizing) (EC 4.1.1.48), no gene assigned.
- Indoleglycerol phosphate ⇌ Glyceraldehyde3-phosphate + indol in the cytosol. (1S,2R)-1-C-(indol-3-yl)glycerol 3-phosphate D-glyceraldehyde-3-phosphate-lyase (EC 4.1.2.8, 4.2.1.20), encoded by SPIBUDDY_RS11070.
- L-Serine + indol → H2O + L-Tryptophan in the cytosol. L-serine hydro-lyase (adding indole; L-tryptophan-forming) (EC 4.2.1.122, 4.2.1.20), encoded by SPIBUDDY_RS11070.